GCF_001423055 (apachecolab/GEM-Generation-Pipeline): Cofactor and Prosthetic Group Metabolism
Organism: an organism or community that the file does not name
11 reactions and 12 genes.
The model file names no subsystems; reactions are grouped by the subsystem or pathway that their identifiers have in BiGG, VMH, KEGG or MetaCyc, so a group may be only a fragment of its pathway.

1. ATP:GTP 3'-diphosphotransferase (GTPDPK_1), EC 2.7.6.5
   ATP + GTP -> AMP + Guanosine 3'-diphosphate 5'-triphosphate + H+  (cytosol)
   Genes: WP_235577235.1
   Rhea 22088, 22089; KEGG R00429; MetaNetX MNXR100457

2. 6-hydroxymethyl-dihydropterin pyrophosphokinase (HPPK2_1)
   6-hydroxymethyl dihydropterin + ATP -> 6-hydroxymethyl-dihydropterin pyrophosphate + AMP + H+  (cytosol)
   Genes: WP_082481149.1

3. Lipoate-ATP adenylate transferase (LIPATPT_2)
   ATP + H+ + Lipoate -> Lipoyl-AMP + Diphosphate  (cytosol)
   Genes: WP_055786840.1

4. Hydrogen peroxide reductase (thioredoxin) (THIORDXi), EC 1.11.1.15, 1.11.1.16
   Hydrogen peroxide + Reduced thioredoxin -> 2 H2O + Oxidized thioredoxin  (cytosol)
   Genes: WP_055784535.1 or WP_055789191.1 or WP_055790463.1 or (WP_055784535.1 and WP_055786590.1) or (WP_055784535.1 and WP_055788242.1) or (WP_055786590.1 and WP_055794900.1) or (WP_055788242.1 and WP_055794900.1)
   MetaNetX MNXR104815

5. Thiazole phosphate synthesis (THZPSN_1)
   ATP + L-Cysteine + 1-deoxy-D-xylulose 5-phosphate + L-Tyrosine -> 4-Hydroxy-benzyl alcohol + 4-Methyl-5-(2-phosphoethyl)-thiazole + L-Alanine + AMP + CO2 + H2O + Diphosphate + H+  (cytosol)

6. Thiamine diphosphokinase (TMDPK_1)
   ATP + Thiamin -> AMP + Thiamine diphosphate + H+  (cytosol)

7. Glycine-cleavage complex (GCCa_1)
   GcvH N6-(lipoyl)lysine + Glycine + H+ -> CO2 + S-Aminomethyldihydrolipoylprotein (gcvH)  (cytosol)
   Genes: WP_055788475.1

8. Glycine cleavage complex (GCCb_1)
   S-Aminomethyldihydrolipoylprotein (gcvH) + 5,6,7,8-Tetrahydrofolate -> Dihydrolipolprotein (gcvH) + 5,10-Methylenetetrahydrofolate + Ammonium  (cytosol)
   Genes: WP_055788472.1 and WP_055788475.1

9. Glycine-cleavage complex (GCCc_1)
   Dihydrolipolprotein (gcvH) + Nicotinamide adenine dinucleotide <-> GcvH N6-(lipoyl)lysine + H+ + Nicotinamide adenine dinucleotide - reduced  (cytosol)
   Genes: WP_055788475.1

10. GcvH-L complex ADP ribosylation (GCVHADPr)
   N-Lipoyl gcvh-L protein + Nicotinamide adenine dinucleotide -> N-Lipoyl ADP-ribose gcvh-L protein + Nicotinamide  (cytosol)

11. GcvH-L complex reverse ADP ribosylation (GCVHRADPr)
   N-Lipoyl ADP-ribose gcvh-L protein + H2O -> ADPribose + N-Lipoyl gcvh-L protein + H+  (cytosol)
   Genes: WP_055794623.1

Genes: WP_055788475.1, WP_055788472.1, WP_055794623.1, WP_235577235.1, WP_082481149.1, WP_055786840.1, WP_055784535.1, WP_055789191.1, WP_055790463.1, WP_055786590.1, WP_055788242.1, WP_055794900.1